Pathway: Fatty acid metabolism - Nocardioides mesophilus
KEGG pathway nmes01212
Organism: Nocardioides mesophilus (Prokaryotes > Bacteria > Actinomycetota > Nocardioides)
Genes are placed on KEGG's reference pathway by orthology. The organism may not use every step.
Class: Pathway map

beta-Oxidation (module M00087, complete in this genome)
1) Palmitoyl-CoA => trans-Hexadec-2-enoyl-CoA. Palmitoyl-CoA + FAD <=> trans-Hexadec-2-enoyl-CoA + FADH2 (R01279, EC 1.3.8.7, 1.3.8.8). Catalysed by acyl-CoA dehydrogenase: H9L09_08205, H9L09_08455, H9L09_20495, H9L09_20560, H9L09_20865; long-chain-acyl-CoA dehydrogenase: H9L09_12905.
2) trans-Hexadec-2-enoyl-CoA <=> (S)-3-Hydroxyhexadecanoyl-CoA. (S)-3-Hydroxyhexadecanoyl-CoA <=> trans-Hexadec-2-enoyl-CoA + H2O (R04738, EC 4.2.1.17). Catalysed by enoyl-CoA hydratase: H9L09_14660, H9L09_16070; 3-hydroxyacyl-CoA dehydrogenase / enoyl-CoA hydratase / 3-hydroxybutyryl-CoA epimerase: H9L09_08510.
3) (S)-3-Hydroxyhexadecanoyl-CoA <=> 3-Oxopalmitoyl-CoA. (S)-3-Hydroxyhexadecanoyl-CoA + NAD+ <=> 3-Oxopalmitoyl-CoA + NADH + H+ (R04737, EC 1.1.1.35). Catalysed by 3-hydroxyacyl-CoA dehydrogenase / enoyl-CoA hydratase / 3-hydroxybutyryl-CoA epimerase: H9L09_08510.
4) 3-Oxopalmitoyl-CoA <=> Tetradecanoyl-CoA + Acetyl-CoA. Tetradecanoyl-CoA + Acetyl-CoA <=> CoA + 3-Oxopalmitoyl-CoA (R03991, EC 2.3.1.16). Catalysed by acetyl-CoA acyltransferase: H9L09_21405.
5) Tetradecanoyl-CoA => trans-Tetradec-2-enoyl-CoA. Tetradecanoyl-CoA + FAD <=> trans-Tetradec-2-enoyl-CoA + FADH2 (R03990, EC 1.3.8.7, 1.3.8.8). Catalysed by acyl-CoA dehydrogenase: H9L09_08205, H9L09_08455, H9L09_20495, H9L09_20560, H9L09_20865; long-chain-acyl-CoA dehydrogenase: H9L09_12905.
6) trans-Tetradec-2-enoyl-CoA <=> (S)-3-Hydroxytetradecanoyl-CoA. (S)-3-Hydroxytetradecanoyl-CoA <=> trans-Tetradec-2-enoyl-CoA + H2O (R04740, EC 4.2.1.17). Catalysed by enoyl-CoA hydratase: H9L09_14660, H9L09_16070; 3-hydroxyacyl-CoA dehydrogenase / enoyl-CoA hydratase / 3-hydroxybutyryl-CoA epimerase: H9L09_08510.
7) (S)-3-Hydroxytetradecanoyl-CoA <=> 3-Oxotetradecanoyl-CoA. (S)-3-Hydroxytetradecanoyl-CoA + NAD+ <=> 3-Oxotetradecanoyl-CoA + NADH (R04739, EC 1.1.1.35). Catalysed by 3-hydroxyacyl-CoA dehydrogenase / enoyl-CoA hydratase / 3-hydroxybutyryl-CoA epimerase: H9L09_08510.
8) 3-Oxotetradecanoyl-CoA <=> Lauroyl-CoA + Acetyl-CoA. Lauroyl-CoA + Acetyl-CoA <=> CoA + 3-Oxotetradecanoyl-CoA (R03858, EC 2.3.1.16). Catalysed by acetyl-CoA acyltransferase: H9L09_21405.
9) Lauroyl-CoA => 2-trans-Dodecenoyl-CoA. Lauroyl-CoA + FAD <=> 2-trans-Dodecenoyl-CoA + FADH2 (R03857, EC 1.3.8.7, 1.3.8.8). Catalysed by acyl-CoA dehydrogenase: H9L09_08205, H9L09_08455, H9L09_20495, H9L09_20560, H9L09_20865; long-chain-acyl-CoA dehydrogenase: H9L09_12905.
10) 2-trans-Dodecenoyl-CoA <=> (S)-3-Hydroxydodecanoyl-CoA. (S)-3-Hydroxydodecanoyl-CoA <=> 2-trans-Dodecenoyl-CoA + H2O (R04170, EC 4.2.1.17). Catalysed by enoyl-CoA hydratase: H9L09_14660, H9L09_16070; 3-hydroxyacyl-CoA dehydrogenase / enoyl-CoA hydratase / 3-hydroxybutyryl-CoA epimerase: H9L09_08510.
11) (S)-3-Hydroxydodecanoyl-CoA <=> 3-Oxododecanoyl-CoA. (S)-3-Hydroxydodecanoyl-CoA + NAD+ <=> 3-Oxododecanoyl-CoA + NADH + H+ (R04741, EC 1.1.1.35). Catalysed by 3-hydroxyacyl-CoA dehydrogenase / enoyl-CoA hydratase / 3-hydroxybutyryl-CoA epimerase: H9L09_08510.
12) 3-Oxododecanoyl-CoA <=> Decanoyl-CoA + Acetyl-CoA. Decanoyl-CoA + Acetyl-CoA <=> CoA + 3-Oxododecanoyl-CoA (R04742, EC 2.3.1.16). Catalysed by acetyl-CoA acyltransferase: H9L09_21405.
13) Decanoyl-CoA => trans-Dec-2-enoyl-CoA. Decanoyl-CoA + FAD <=> trans-Dec-2-enoyl-CoA + FADH2 (R04754, EC 1.3.8.7, 1.3.8.8). Catalysed by acyl-CoA dehydrogenase: H9L09_08205, H9L09_08455, H9L09_20495, H9L09_20560, H9L09_20865; long-chain-acyl-CoA dehydrogenase: H9L09_12905.
14) trans-Dec-2-enoyl-CoA <=> (S)-Hydroxydecanoyl-CoA. (S)-Hydroxydecanoyl-CoA <=> trans-Dec-2-enoyl-CoA + H2O (R04744, EC 4.2.1.17). Catalysed by enoyl-CoA hydratase: H9L09_14660, H9L09_16070; 3-hydroxyacyl-CoA dehydrogenase / enoyl-CoA hydratase / 3-hydroxybutyryl-CoA epimerase: H9L09_08510.
15) (S)-Hydroxydecanoyl-CoA <=> 3-Oxodecanoyl-CoA. Reaction R04743. No gene is listed for this step.
16) 3-Oxodecanoyl-CoA <=> Octanoyl-CoA + Acetyl-CoA. Octanoyl-CoA + Acetyl-CoA <=> CoA + 3-Oxodecanoyl-CoA (R03778, EC 2.3.1.16). Catalysed by acetyl-CoA acyltransferase: H9L09_21405.
17) Octanoyl-CoA => trans-Oct-2-enoyl-CoA. Octanoyl-CoA + FAD <=> trans-Oct-2-enoyl-CoA + FADH2 (R03777, EC 1.3.8.7, 1.3.8.8). Catalysed by acyl-CoA dehydrogenase: H9L09_08205, H9L09_08455, H9L09_20495, H9L09_20560, H9L09_20865; long-chain-acyl-CoA dehydrogenase: H9L09_12905.
18) trans-Oct-2-enoyl-CoA <=> (S)-3-Hydroxyoctanoyl-CoA. (S)-3-Hydroxyoctanoyl-CoA <=> trans-Oct-2-enoyl-CoA + H2O (R04746, EC 4.2.1.17). Catalysed by enoyl-CoA hydratase: H9L09_14660, H9L09_16070; 3-hydroxyacyl-CoA dehydrogenase / enoyl-CoA hydratase / 3-hydroxybutyryl-CoA epimerase: H9L09_08510.
19) (S)-3-Hydroxyoctanoyl-CoA <=> 3-Oxooctanoyl-CoA. (S)-3-Hydroxyoctanoyl-CoA + NAD+ <=> 3-Oxooctanoyl-CoA + NADH + H+ (R04745, EC 1.1.1.35). Catalysed by 3-hydroxyacyl-CoA dehydrogenase / enoyl-CoA hydratase / 3-hydroxybutyryl-CoA epimerase: H9L09_08510.
20) 3-Oxooctanoyl-CoA <=> Hexanoyl-CoA + Acetyl-CoA. Hexanoyl-CoA + Acetyl-CoA <=> CoA + 3-Oxooctanoyl-CoA (R04747, EC 2.3.1.16). Catalysed by acetyl-CoA acyltransferase: H9L09_21405.
21) Hexanoyl-CoA => trans-Hex-2-enoyl-CoA. Hexanoyl-CoA + FAD <=> trans-Hex-2-enoyl-CoA + FADH2 (R04751, EC 1.3.8.7, 1.3.8.8). Catalysed by acyl-CoA dehydrogenase: H9L09_08205, H9L09_08455, H9L09_20495, H9L09_20560, H9L09_20865; long-chain-acyl-CoA dehydrogenase: H9L09_12905.
22) trans-Hex-2-enoyl-CoA <=> (S)-Hydroxyhexanoyl-CoA. (S)-Hydroxyhexanoyl-CoA <=> trans-Hex-2-enoyl-CoA + H2O (R04749, EC 4.2.1.17). Catalysed by enoyl-CoA hydratase: H9L09_14660, H9L09_16070; 3-hydroxyacyl-CoA dehydrogenase / enoyl-CoA hydratase / 3-hydroxybutyryl-CoA epimerase: H9L09_08510.
23) (S)-Hydroxyhexanoyl-CoA <=> 3-Oxohexanoyl-CoA. (S)-Hydroxyhexanoyl-CoA + NAD+ <=> 3-Oxohexanoyl-CoA + NADH + H+ (R04748, EC 1.1.1.35). Catalysed by 3-hydroxyacyl-CoA dehydrogenase / enoyl-CoA hydratase / 3-hydroxybutyryl-CoA epimerase: H9L09_08510.
24) 3-Oxohexanoyl-CoA <=> Butanoyl-CoA + Acetyl-CoA. Acetyl-CoA + Butanoyl-CoA <=> CoA + 3-Oxohexanoyl-CoA (R01177, EC 2.3.1.16, 2.3.1.9). Catalysed by acetyl-CoA C-acetyltransferase: H9L09_02890, H9L09_08515, H9L09_15950, H9L09_20585, H9L09_21080, H9L09_21370; acetyl-CoA acyltransferase: H9L09_21405.
25) Butanoyl-CoA <=> Crotonoyl-CoA. Butanoyl-CoA + FAD <=> FADH2 + Crotonoyl-CoA (R01175, EC 1.3.8.7). Catalysed by acyl-CoA dehydrogenase: H9L09_08205, H9L09_08455, H9L09_20495, H9L09_20560, H9L09_20865.
26) Crotonoyl-CoA <=> (S)-3-Hydroxybutanoyl-CoA. (S)-3-Hydroxybutanoyl-CoA <=> Crotonoyl-CoA + H2O (R03026, EC 4.2.1.17). Catalysed by enoyl-CoA hydratase: H9L09_14660, H9L09_16070; 3-hydroxyacyl-CoA dehydrogenase / enoyl-CoA hydratase / 3-hydroxybutyryl-CoA epimerase: H9L09_08510.
27) (S)-3-Hydroxybutanoyl-CoA <=> Acetoacetyl-CoA. (S)-3-Hydroxybutanoyl-CoA + NAD+ <=> Acetoacetyl-CoA + NADH + H+ (R01975, EC 1.1.1.35). Catalysed by 3-hydroxyacyl-CoA dehydrogenase / enoyl-CoA hydratase / 3-hydroxybutyryl-CoA epimerase: H9L09_08510.
28) Acetoacetyl-CoA <=> Acetyl-CoA. 2 Acetyl-CoA <=> CoA + Acetoacetyl-CoA (R00238, EC 2.3.1.16, 2.3.1.9). Catalysed by acetyl-CoA C-acetyltransferase: H9L09_02890, H9L09_08515, H9L09_15950, H9L09_20585, H9L09_21080, H9L09_21370; acetyl-CoA acyltransferase: H9L09_21405.

Fatty acid biosynthesis, initiation (module M00082, complete in this genome)
1) Acetyl-CoA => Malonyl-CoA. ATP + Acetyl-CoA + HCO3- <=> ADP + Orthophosphate + Malonyl-CoA (R00742, EC 6.4.1.2). Catalysed by acetyl-CoA carboxylase biotin carboxyl carrier protein: H9L09_09670; acetyl-CoA/propionyl-CoA/long-chain acyl-CoA carboxylase, biotin carboxylase, biotin carboxyl carrier protein: H9L09_04465, H9L09_09450; acetyl-CoA/propionyl-CoA carboxylase carboxyl transferase subunit: H9L09_02010.
2) Malonyl-CoA => Malonyl-[acyl-carrier protein]. Malonyl-CoA + Acyl-carrier protein <=> CoA + Malonyl-[acyl-carrier protein] (R01626, EC 2.3.1.39). Catalysed by [acyl-carrier-protein] S-malonyltransferase: H9L09_01990.
3) From the substrate of step 1: Acetyl-CoA => Acetyl-[acyl-carrier protein]. Reaction R01624. No gene is listed for this step.
4) Acetyl-[acyl-carrier protein] + Malonyl-[acyl-carrier protein] => Acetoacetyl-[acp]. Acetyl-[acyl-carrier protein] + Malonyl-[acyl-carrier protein] <=> Acetoacetyl-[acp] + CO2 + Acyl-carrier protein (R04355, EC 2.3.1.179). Catalysed by 3-oxoacyl-[acyl-carrier-protein] synthase II: H9L09_02005.
* Alternative to steps 3-4: Acetyl-CoA + Malonyl-[acyl-carrier protein] => Acetoacetyl-[acp]. Acetyl-CoA + Malonyl-[acyl-carrier protein] <=> Acetoacetyl-[acp] + CoA + CO2 (R10707, EC 2.3.1.180). Catalysed by 3-oxoacyl-[acyl-carrier-protein] synthase III: H9L09_01995.

Further reactions
* Acetoacetyl-[acp] => (3R)-3-Hydroxybutanoyl-[acyl-carrier protein]. (3R)-3-Hydroxybutanoyl-[acyl-carrier protein] + NADP+ <=> Acetoacetyl-[acp] + NADPH + H+ (R04533, EC 1.1.1.100). Catalysed by 3-oxoacyl-[acyl-carrier protein] reductase: H9L09_01755, H9L09_13165, H9L09_17665, H9L09_18335, fabG (H9L09_20570), fabG (H9L09_21005), H9L09_21375.
* Butyryl-[acp] + Malonyl-[acyl-carrier protein] => 3-Oxohexanoyl-[acp]. Butyryl-[acp] + Malonyl-[acyl-carrier protein] <=> 3-Oxohexanoyl-[acp] + CO2 + Acyl-carrier protein (R04952, EC 2.3.1.179). Catalysed by 3-oxoacyl-[acyl-carrier-protein] synthase II: H9L09_02005.
* 3-Oxohexanoyl-[acp] => (3R)-3-Hydroxyhexanoyl-[acyl-carrier protein]. (3R)-3-Hydroxyhexanoyl-[acyl-carrier protein] + NADP+ <=> 3-Oxohexanoyl-[acp] + NADPH + H+ (R04953, EC 1.1.1.100). Catalysed by 3-oxoacyl-[acyl-carrier protein] reductase: H9L09_01755, H9L09_13165, H9L09_17665, H9L09_18335, fabG, H9L09_21375.
* Hexanoyl-[acp] + Malonyl-[acyl-carrier protein] => 3-Oxooctanoyl-[acp]. Hexanoyl-[acp] + Malonyl-[acyl-carrier protein] <=> 3-Oxooctanoyl-[acp] + CO2 + Acyl-carrier protein (R04957, EC 2.3.1.179). Catalysed by 3-oxoacyl-[acyl-carrier-protein] synthase II: H9L09_02005.
* 3-Oxooctanoyl-[acp] => (3R)-3-Hydroxyoctanoyl-[acyl-carrier protein]. (3R)-3-Hydroxyoctanoyl-[acyl-carrier protein] + NADP+ <=> 3-Oxooctanoyl-[acp] + NADPH + H+ (R04536, EC 1.1.1.100). Catalysed by 3-oxoacyl-[acyl-carrier protein] reductase: H9L09_01755, H9L09_13165, H9L09_17665, H9L09_18335, fabG, H9L09_21375.
* Octanoyl-[acp] + Malonyl-[acyl-carrier protein] => 3-Oxodecanoyl-[acp]. Octanoyl-[acp] + Malonyl-[acyl-carrier protein] <=> 3-Oxodecanoyl-[acp] + CO2 + Acyl-carrier protein (R04960, EC 2.3.1.179). Catalysed by 3-oxoacyl-[acyl-carrier-protein] synthase II: H9L09_02005.
* 3-Oxodecanoyl-[acp] => (3R)-3-Hydroxydecanoyl-[acyl-carrier protein]. (3R)-3-Hydroxydecanoyl-[acyl-carrier protein] + NADP+ <=> 3-Oxodecanoyl-[acp] + NADPH (R04534, EC 1.1.1.100). Catalysed by 3-oxoacyl-[acyl-carrier protein] reductase: H9L09_01755, H9L09_13165, H9L09_17665, H9L09_18335, fabG, H9L09_21375.
* Decanoyl-[acp] + Malonyl-[acyl-carrier protein] => 3-Oxododecanoyl-[acp]. Decanoyl-[acp] + Malonyl-[acyl-carrier protein] <=> 3-Oxododecanoyl-[acp] + CO2 + Acyl-carrier protein (R04963, EC 2.3.1.179). Catalysed by 3-oxoacyl-[acyl-carrier-protein] synthase II: H9L09_02005.
* 3-Oxododecanoyl-[acp] => (3R)-3-Hydroxydodecanoyl-[acyl-carrier protein]. (3R)-3-Hydroxydodecanoyl-[acyl-carrier protein] + NADP+ <=> 3-Oxododecanoyl-[acp] + NADPH + H+ (R04964, EC 1.1.1.100). Catalysed by 3-oxoacyl-[acyl-carrier protein] reductase: H9L09_01755, H9L09_13165, H9L09_17665, H9L09_18335, fabG, H9L09_21375.
* Dodecanoyl-[acyl-carrier protein] + Malonyl-[acyl-carrier protein] => 3-Oxotetradecanoyl-[acp]. Dodecanoyl-[acyl-carrier protein] + Malonyl-[acyl-carrier protein] <=> 3-Oxotetradecanoyl-[acp] + CO2 + Acyl-carrier protein (R04726, EC 2.3.1.179). Catalysed by 3-oxoacyl-[acyl-carrier-protein] synthase II: H9L09_02005.
* 3-Oxotetradecanoyl-[acp] => (3R)-3-Hydroxytetradecanoyl-[acyl-carrier protein]. (3R)-3-Hydroxytetradecanoyl-[acyl-carrier protein] + NADP+ <=> 3-Oxotetradecanoyl-[acp] + NADPH + H+ (R04566, EC 1.1.1.100). Catalysed by 3-oxoacyl-[acyl-carrier protein] reductase: H9L09_01755, H9L09_13165, H9L09_17665, H9L09_18335, fabG, H9L09_21375.
* Tetradecanoyl-[acp] + Malonyl-[acyl-carrier protein] => 3-Oxohexadecanoyl-[acp]. Tetradecanoyl-[acp] + Malonyl-[acyl-carrier protein] <=> 3-Oxohexadecanoyl-[acp] + CO2 + Acyl-carrier protein (R04968, EC 2.3.1.179). Catalysed by 3-oxoacyl-[acyl-carrier-protein] synthase II: H9L09_02005.
* 3-Oxohexadecanoyl-[acp] => (3R)-3-Hydroxypalmitoyl-[acyl-carrier protein]. (3R)-3-Hydroxypalmitoyl-[acyl-carrier protein] + NADP+ <=> 3-Oxohexadecanoyl-[acp] + NADPH + H+ (R04543, EC 1.1.1.100). Catalysed by 3-oxoacyl-[acyl-carrier protein] reductase: H9L09_01755, H9L09_13165, H9L09_17665, H9L09_18335, fabG, H9L09_21375.
* Hexadecanoic acid => Palmitoyl-CoA. ATP + Hexadecanoic acid + CoA <=> AMP + Palmitoyl-CoA + Diphosphate (R01280, EC 6.2.1.3). Catalysed by long-chain-fatty-acid---CoA ligase: H9L09_00180, H9L09_01270, H9L09_02475, H9L09_07450, H9L09_07835, H9L09_11450, H9L09_20500, H9L09_21075.
* Hexadecanoyl-[acp] => 3-Oxostearoyl-[acp]. Hexadecanoyl-[acp] + Malonyl-[acyl-carrier protein] <=> 3-Oxostearoyl-[acp] + Acyl-carrier protein + CO2 (R07762, EC 2.3.1.179). Catalysed by 3-oxoacyl-[acyl-carrier-protein] synthase II: H9L09_02005.
* 3-Oxostearoyl-[acp] => (3R)-3-Hydroxyoctadecanoyl-[acyl-carrier protein]. 3-Oxostearoyl-[acp] + NADPH + H+ <=> (3R)-3-Hydroxyoctadecanoyl-[acyl-carrier protein] + NADP+ (R07763, EC 1.1.1.100). Catalysed by 3-oxoacyl-[acyl-carrier protein] reductase: H9L09_01755, H9L09_13165, H9L09_17665, H9L09_18335, fabG, H9L09_21375.
* Links Octadecanoyl-[acyl-carrier protein] and Oleoyl-[acyl-carrier protein]. Octadecanoyl-[acyl-carrier protein] + 2 Reduced ferredoxin + Oxygen + 2 H+ <=> Oleoyl-[acyl-carrier protein] + 2 Oxidized ferredoxin + 2 H2O (R03370, EC 1.14.19.2). Catalysed by acyl-[acyl-carrier protein] desaturase: H9L09_13550.
* Links Stearoyl-CoA and Oleoyl-CoA. Stearoyl-CoA + NADPH + H+ + Oxygen <=> Oleoyl-CoA + NADP+ + 2 H2O (R12048, EC 1.14.19.-). Catalysed by NADPH-dependent stearoyl-CoA 9-desaturase: H9L09_04905, H9L09_14130; stearoyl-CoA 9-desaturase NADPH oxidoreductase: H9L09_04910.

Modules complete in this genome
* beta-Oxidation, acyl-CoA synthesis (M00086)
* Fatty acid biosynthesis, initiation (M00082)
* beta-Oxidation (M00087)
